One subsystem of KBase model GCF_000025345.1, a genome-scale metabolic model of Geodermatophilus obscurus DSM 43160: 14 reactions and 14 genes.
The model file names no subsystems; reactions are grouped by the subsystem or pathway that their identifiers have in BiGG, VMH, KEGG or MetaCyc, so a group may be only a fragment of its pathway.

reaction | equation | compartment | EC | gene rule | PMID
5-Methylthio-5-deoxy-D-ribose-1-phosphate ketol-isomerase | methylthioribose-1-phosphate <-> methylthioribulose-1-phosphate | cytosol | 5.3.1.23 | GOBS_RS16590 | -
Acetyl-CoA:L-homoserine O-acetyltransferase | Acetyl-CoA + L-Homoserine -> CoA + O-Acetyl-L-homoserine | cytosol | 2.3.1.31 | GOBS_RS11605 and GOBS_RS09020 and GOBS_RS24040 | -
O-acetyl-L-homoserine acetate-lyase (L-homocysteine forming) | H2S2O3 + O-Acetyl-L-homoserine + trdrd -> Acetate + H+ + Sulfite + Homocysteine + trdox | cytosol | - | GOBS_RS24035 | -
S-Adenosyl-L-methionine:L-homocysteine S-methyltransferase | S-Adenosyl-L-methionine + Homocysteine -> S-Adenosyl-homocysteine + L-Methionine + H+ | cytosol | 2.1.1.10 | GOBS_RS14955 | -
S-Adenosyl-L-homocysteine hydrolase | H2O + S-Adenosyl-homocysteine <-> Homocysteine + Adenosine | cytosol | 3.3.1.1 | GOBS_RS20950 | -
5-Methyltetrahydrofolate:L-homocysteine S-methyltransferase | Homocysteine + 5-Methyltetrahydrofolate <-> L-Methionine + Tetrahydrofolate | cytosol | 2.1.1.13 | GOBS_RS13045 | -
ATP:L-methionine S-adenosyltransferase | H2O + ATP + L-Methionine -> Phosphate + PPi + S-Adenosyl-L-methionine + H+ | cytosol | 2.5.1.6 | GOBS_RS15270 | -
S-adenosyl-L-methionine carboxy-lyase [(5-deoxy-5-adenosyl)(3-aminopropyl)methylsulfonium-forming] | S-Adenosyl-L-methionine + H+ -> CO2 + S-Adenosylmethioninamine | cytosol | 4.1.1.50 | - | -
S-Adenosylmethioninamine:putrescine 3-aminopropyltransferase | Putrescine + S-Adenosylmethioninamine -> H+ + 5-Methylthioadenosine + Spermidine | cytosol | 2.5.1.16 | GOBS_RS20495 | -
L-methionine:oxidized-thioredoxin S-oxidoreductase | H2O + L-Methionine + trdox <-> L-Methionine S-oxide + trdrd | cytosol | 1.8.4.13, 1.8.4.14 | GOBS_RS00530 | -
O-acetyl-L-homoserine:hydrogen sulfide S-(3-amino-3-carboxypropyl)transferase | H2S + O-Acetyl-L-homoserine -> Acetate + Homocysteine | cytosol | 2.5.1.49, 4.2.99.10 | GOBS_RS24035 | -
O3-acetyl-L-serine:hydrogen-sulfide 2-amino-2-carboxyethyltransferase | H2S + O-Acetyl-L-serine -> Acetate + L-Cysteine | cytosol | 2.5.1.47, 2.5.1.65 | GOBS_RS06680 | -
L-Cysteine hydrogen-sulfide-lyase (deaminating; pyruvate-forming) | H2O + L-Cysteine -> NH3 + Pyruvate + H+ + H2S | cytosol | 4.1.99.1, 4.4.1.1, 4.4.1.28 | GOBS_RS20575 and GOBS_RS19740 | -
O4-succinyl-L-homoserine:hydrogen sulfide S-(3-amino-3-carboxypropyl)transferase | H2S + O-Succinyl-L-homoserine -> Succinate + Homocysteine | cytosol | 2.5.1.-, 2.5.1.48 | GOBS_RS24035 | -

Subsystem: Cysteine and methionine metabolism